One subsystem of SRR9205619.asm1 (Gibbons-Lab/2021_microbiome_course_data), a genome-scale metabolic model of an organism or community that the file does not name: 11 reactions and 4 genes.
The model file names no subsystems; reactions are grouped by the subsystem or pathway that their identifiers have in BiGG, VMH, KEGG or MetaCyc, so a group may be only a fragment of its pathway.

reaction | equation | compartment | EC | gene rule | PMID
TNT nitroreductase 4 Hydroxylamino 2 6 dinitrotoluene | H+ + 2 Nicotinamide adenine dinucleotide phosphate - reduced + 2 4 6 Trinitrotoluene -> 4 Hydroxylamino 2 6 dinitrotoluene + H2O + 2 Nicotinamide adenine dinucleotide phosphate | cytosol | - | k141_1750_116 or k141_885_4 | -
2 4 6 dinitrotoluene meisenheimer dihydrideTNT derived hydroxylamines condensation | 4 Hydroxylamino 2 6 dinitrotoluene + 2 4 6 trinitrotoluene Meisenheimer dihydride complex -> N N bis 3 5 dinitrotolyl amine + H2O + Nitrite | cytosol | - | none (spontaneous) | -
N N bis 3 5 dinitrotolyl  amine extrusion pump | N N bis 3 5 dinitrotolyl amine [cytosol] + H+ [periplasm] -> N N bis 3 5 dinitrotolyl amine [extracellular space] + H+ [cytosol] | several | - | k141_1839_2 and k141_1963_71 | -
TNT nitroreductase 4 Hydroxylamino 2 6 dinitrotoluene | H+ + 2 Nicotinamide adenine dinucleotide - reduced + 2 4 6 Trinitrotoluene -> 4 Hydroxylamino 2 6 dinitrotoluene + H2O + 2 Nicotinamide adenine dinucleotide | cytosol | - | k141_885_4 | -
TNT nitroreductase 2 Hydroxylamino 4 6 dinitrotoluene | H+ + 2 Nicotinamide adenine dinucleotide phosphate - reduced + 2 4 6 Trinitrotoluene -> 2 Hydroxylamino 4 6 dinitrotoluene + H2O + 2 Nicotinamide adenine dinucleotide phosphate | cytosol | - | k141_1750_116 or k141_885_4 | -
2 4 6 dinitrotoluene meisenheimer dihydrideTNT derived hydroxylamines condensation | 2 Hydroxylamino 4 6 dinitrotoluene + 2 4 6 trinitrotoluene Meisenheimer dihydride complex -> N 2 methyl 3 5 dinitrophenyl 4 methyl 3 5 dinitroaniline + H2O + Nitrite | cytosol | - | none (spontaneous) | -
N  2 methyl 3 5 dinitrophenyl  4 methyl 3 5 dinitroaniline extrusion pump | N 2 methyl 3 5 dinitrophenyl 4 methyl 3 5 dinitroaniline [cytosol] + H+ [periplasm] -> N 2 methyl 3 5 dinitrophenyl 4 methyl 3 5 dinitroaniline [extracellular space] + H+ [cytosol] | several | - | k141_1839_2 and k141_1963_71 | -
TNT nitroreductase 2 Hydroxylamino 4 6 dinitrotoluene | H+ + 2 Nicotinamide adenine dinucleotide - reduced + 2 4 6 Trinitrotoluene -> 2 Hydroxylamino 4 6 dinitrotoluene + H2O + 2 Nicotinamide adenine dinucleotide | cytosol | - | k141_885_4 | -
TNT nitroreductase Meisenheimer monohydride complex forming | H+ + Nicotinamide adenine dinucleotide phosphate - reduced + 2 2 4 6 Trinitrotoluene -> Nicotinamide adenine dinucleotide phosphate + 2 2 4 6 Trinitrotoluene Meisenheimer monohydride complex | cytosol | - | k141_885_4 | -
TNT nitroreductase Meisenheimer dihydride complex forming | H+ + Nicotinamide adenine dinucleotide phosphate - reduced + 2 2 4 6 Trinitrotoluene Meisenheimer monohydride complex -> Nicotinamide adenine dinucleotide phosphate + 2 2 4 6 trinitrotoluene Meisenheimer dihydride complex | cytosol | - | k141_885_4 | -
2 4 6 trinitrotoluene extrusion pump | H+ [periplasm] + 2 4 6 Trinitrotoluene [cytosol] -> H+ [cytosol] + 2 4 6 Trinitrotoluene [extracellular space] | several | - | k141_1839_2 and k141_1963_71 | -

Subsystem: Xenobiotic tolerance